Nitrogen cycle - Bacillus sp. LM 4-2
KEGG pathway balm01310
Organism: Bacillus sp. LM 4-2 (Prokaryotes > Bacteria > Bacilli > Bacillus)
Genes are placed on KEGG's reference pathway by orthology. The organism may not use every step.
Class: Pathway map

This map is essentially the same as map00910 Nitrogen metabolism, but an emphasis here is how chemical compounds are transformed as a biogeochemical cycle and how different microorganisms are involved in specific transformation processes represented by KEGG module M numbers. They include: nitrogen fixation of converting atmospheric nitrogen to ammonia by diazotrophs, such as Rhizobium and Klebsiella, nitrification or oxidation of ammonia to nitrite and nitrate by denitrifying bacteria, such as Nitrosospira, denitrification or reduction of nitrate ultimately to molecular nitrogen by denitrifying bacteria, such as Pseudomonas, dissimilatory nitrate reduction from nitrate to ammonia by many bacteria including Enterobacteria, and annamox or anaerobic ammonium oxidation for conversion of nitrite and ammonium ion directly to molecular nitrogen by certain Planctomycetota. In the nitrogen cycle, eukaryotes are involved only in the energy-consuming assimilatory nitrate reduction. More details of organism groups responsible for each transformation step can be viewed from Taxonomy mapping.

## Assimilatory nitrate reduction, nitrate => ammonia (module M00531, complete in this genome)
Step 1: Nitrate => Nitrite. Nitrite + Acceptor + H2O <=> Nitrate + Reduced acceptor (R00798, EC 1.7.99.-). Catalysed by nitrate reductase / nitrite oxidoreductase, alpha subunit: BsLM_3756; nitrate reductase / nitrite oxidoreductase, beta subunit: BsLM_3755; assimilatory nitrate reductase catalytic subunit: BsLM_0344; nitrate reductase gamma subunit: BsLM_3753.
Step 2: Nitrite => Ammonia. Ammonia + 3 NAD+ + 2 H2O <=> Nitrite + 3 NADH + 3 H+ (R00787, EC 1.7.1.4). Catalysed by nitrite reductase [NAD(P)H] small subunit: BsLM_0342; nitrite reductase [NAD(P)H] large subunit: BsLM_0343, BsLM_0345. Alternatively: Ammonia + 3 NADP+ + 2 H2O <=> Nitrite + 3 NADPH + 3 H+ (R00789, EC 1.7.1.4). Catalysed by nitrite reductase [NAD(P)H] small subunit: BsLM_0342; nitrite reductase [NAD(P)H] large subunit: BsLM_0343, BsLM_0345.

## Further reactions
Nitrate => Nitrite. Nitrate + Hydroquinone <=> Nitrite + Quinone + H2O (R09497, EC 1.7.5.1). Catalysed by nitrate reductase / nitrite oxidoreductase, alpha subunit: BsLM_3756; nitrate reductase / nitrite oxidoreductase, beta subunit: BsLM_3755; nitrate reductase gamma subunit: BsLM_3753.

## Modules complete in this genome
Assimilatory nitrate reduction, nitrate => ammonia (M00531)
